Transport, Inner Membrane in Pseudomonas aeruginosa PAO1
Subsystem of reference_database_700 (csiro/PLUM), a genome-scale metabolic model of Pseudomonas aeruginosa PAO1. It holds 8 reactions.
The model file names no subsystems; reactions are grouped by the subsystem or pathway that their identifiers have in BiGG, VMH, KEGG or MetaCyc, so a group may be only a fragment of its pathway.

reaction | equation | compartment | EC | gene rule | PMID
Ethanesulfonate transport via ABC system (periplasm) | Ethanesulfonate [compartment p] + ATP [cytosol] + H2O [cytosol] → Ethanesulfonate [cytosol] + ADP [cytosol] + H+ [cytosol] + Phosphate [cytosol] | several | - | - | -
Putrescine/ornithine antiporter (periplasm) | Putrescine [compartment p] + Ornithine [cytosol] → Ornithine [compartment p] + Putrescine [cytosol] | several | - | - | -
Xanthosine transport via proton symport (periplasm) | H+ [compartment p] + Xanthosine [compartment p] → H+ [cytosol] + Xanthosine [cytosol] | several | - | - | -
D-arabinose transport via proton antiport (periplasm) | D Arabinose C5H10O5 [cytosol] + H+ [compartment p] → D Arabinose C5H10O5 [compartment p] + H+ [cytosol] | several | - | - | -
R 3 Hydroxy acid transport diffusion C121   periplasm | 3 Hydroxydodecanoic 5 en acid [compartment p] → 3 Hydroxydodecanoic 5 en acid [cytosol] | several | - | - | -
3 Phospho D glycerate phosphate antiporter periplasm | 3-Phospho-D-glycerate [compartment p] + Phosphate [cytosol] → 3-Phospho-D-glycerate [cytosol] + Phosphate [compartment p] | several | - | - | -
Phosphatidylethanolamine transport via ABC system (n-C12:0, periplasm) | Phosphatidylethanolamine (didodecanoyl, n-C12:0) [cytosol] + ATP [cytosol] + H2O [cytosol] → Phosphatidylethanolamine (didodecanoyl, n-C12:0) [compartment p] + ADP [cytosol] + H+ [cytosol] + Phosphate [cytosol] | several | - | - | -
Sn-Glycerol 3-phosphate transport via ABC system (periplasm) | ATP [cytosol] + Glycerol 3-phosphate [compartment p] + H2O [cytosol] → ADP [cytosol] + sn-Glycerol 3-phosphate [cytosol] + H+ [cytosol] + Phosphate [cytosol] | several | 3.6.3.20 | - | -